One subsystem of Capsella_grandiflora_SEED_model (dengxiao01/model_contorl), a genome-scale metabolic model of Capsella grandiflora: 24 reactions and 25 genes.
The model file names no subsystems; reactions are grouped by the subsystem or pathway that their identifiers have in BiGG, VMH, KEGG or MetaCyc, so a group may be only a fragment of its pathway.

1. Isopentenyl-diphosphate delta3-delta2-isomerase, EC 5.3.3.2
   Isopentenyldiphosphate <-> DMAPP  (mitochondria_0)
   Genes: Cagra.1194s0025.1 or Cagra.0434s0009.1

2. Dimethylallyl-diphosphate:isopentenyl-diphosphate, EC 2.5.1.1
   Isopentenyldiphosphate + DMAPP -> PPi + H+ + Geranyldiphosphate  (mitochondria_0)
   Genes: Cagra.18315s0005.1 or Cagra.3346s0015.1 or Cagra.3356s0010.1

3. trans trans Farnesyl diphosphate isopentenyl diphosphate farnesyltranstransferase m0, EC 2.5.1.29
   Isopentenyldiphosphate + Farnesyldiphosphate -> PPi + H+ + Geranylgeranyl diphosphate  (mitochondria_0)
   Genes: (Cagra.5224s0004.1 or Cagra.1511s0003.1 or Cagra.0316s0050.1 or Cagra.4909s0007.1 or Cagra.0316s0051.1 or Cagra.1383s0032.1) or (Cagra.16070s0004.1 or Cagra.0824s0072.1 or Cagra.3346s0015.1) or (Cagra.5224s0004.1 or Cagra.1511s0003.1 or Cagra.4909s0007.1)

4. trans trans Farnesyl diphosphate isopentenyl diphosphate farnesyltranstransferase r0, EC 2.5.1.29
   Isopentenyldiphosphate + Farnesyldiphosphate -> PPi + H+ + Geranylgeranyl diphosphate  (endoplasmic_Reticulum_0)
   Genes: (Cagra.5224s0004.1 or Cagra.1511s0003.1 or Cagra.0316s0050.1 or Cagra.4909s0007.1 or Cagra.0316s0051.1 or Cagra.1383s0032.1) or (Cagra.16070s0004.1 or Cagra.0824s0072.1 or Cagra.3346s0015.1) or (Cagra.5224s0004.1 or Cagra.1511s0003.1 or Cagra.4909s0007.1)

5. Mevalonate NADP plus oxidoreductase CoA acylating, EC 1.1.1.34
   2 NADPH + 2 H+ + HMG-CoA -> 2 NADP + CoA + Mevalonic acid  (cytosol_0)
   Genes: Cagra.2281s0035.1

6. ATP:(R)-mevalonate 5-phosphotransferase, EC 2.7.1.36
   ATP + Mevalonic acid -> ADP + H+ + 5-phosphomevalonate  (cytosol_0)
   Genes: Cagra.4399s0003.1

7. ATP:(R)-5-phosphomevalonate phosphotransferase, EC 2.7.4.2
   ATP + H+ + 5-phosphomevalonate <-> ADP + 5-diphosphomevalonate  (cytosol_0)
   Genes: Cagra.1508s0011.1

8. ATP R 5 diphosphomevalonate carboxy lyase adding ATP isopentenyl diphosphate forming, EC 4.1.1.33
   ATP + 5-diphosphomevalonate -> ADP + Phosphate + CO2 + Isopentenyldiphosphate  (cytosol_0)
   Genes: Cagra.0562s0016.1 or Cagra.2692s0029.1

9. Isopentenyl-diphosphate delta3-delta2-isomerase, EC 5.3.3.2
   Isopentenyldiphosphate <-> DMAPP  (cytosol_0)
   Genes: Cagra.1194s0025.1 or Cagra.0434s0009.1

10. Dimethylallyl-diphosphate:isopentenyl-diphosphate, EC 2.5.1.1
   Isopentenyldiphosphate + DMAPP -> PPi + H+ + Geranyldiphosphate  (cytosol_0)
   Genes: Cagra.18315s0005.1 or Cagra.3346s0015.1 or Cagra.3356s0010.1

11. Geranyl-diphosphate:isopentenyl-diphosphate geranyltrans-transferase, EC 2.5.1.10
   Isopentenyldiphosphate + Geranyldiphosphate -> PPi + H+ + Farnesyldiphosphate  (cytosol_0)
   Genes: Cagra.18315s0005.1 or Cagra.3356s0010.1

12. Mevalonate NADP plus oxidoreductase CoA acylating r0, EC 1.1.1.34
   2 NADPH + 2 H+ + HMG-CoA -> 2 NADP + CoA + Mevalonic acid  (endoplasmic_Reticulum_0)
   Genes: Cagra.2281s0035.1

13. ATP:(R)-5-phosphomevalonate phosphotransferase, EC 2.7.4.2
   ATP + H+ + 5-phosphomevalonate <-> ADP + 5-diphosphomevalonate  (peroxisome_0)
   Genes: Cagra.1508s0011.1

14. ATP R 5 diphosphomevalonate carboxy lyase adding ATP isopentenyl diphosphate forming x0, EC 4.1.1.33
   ATP + 5-diphosphomevalonate -> ADP + Phosphate + CO2 + Isopentenyldiphosphate  (peroxisome_0)
   Genes: Cagra.0562s0016.1 or Cagra.2692s0029.1

15. CTP: 2-C-Methyl-D-erythritol 4-phosphate cytidylyltransferase, EC 2.7.7.60
   CTP + 2-C-methyl-D-erythritol4-phosphate <-> PPi + 4--cytidine5-diphospho-2-C-methyl-D-erythritol  (stroma_0)
   Genes: Cagra.0534s0041.1

16. ATP 4 Cytidine 5 diphospho 2 C methyl D erythritol 2 phosphotransferase d0, EC 2.7.1.148
   ATP + 4--cytidine5-diphospho-2-C-methyl-D-erythritol -> ADP + H+ + 2-phospho-4--cytidine5-diphospho-2-C-methyl-D-erythritol  (stroma_0)
   Genes: Cagra.1105s0001.1

17. 2 Phospho 4 cytidine 5 diphospho 2 C methyl D erythritol CMP lyase cyclizing d0, EC 4.6.1.12
   2-phospho-4--cytidine5-diphospho-2-C-methyl-D-erythritol -> CMP + 2-C-methyl-D-erythritol2-4-cyclodiphosphate  (stroma_0)
   Genes: Cagra.0062s0041.1

18. 1-Deoxy-D-xylulose-5-phosphate isomeroreductase, EC 1.1.1.267
   NADP + 2-C-methyl-D-erythritol4-phosphate <-> NADPH + H+ + 1-deoxy-D-xylulose5-phosphate  (stroma_0)
   Genes: Cagra.0568s0108.1 or Cagra.0077s0013.1 or Cagra.5118s0013.1

19. isopentenyl-diphosphate:NAD(P)+ oxidoreductase, EC 1.17.1.2
   NADPH + H+ + 1-Hydroxy-2-methyl-2-butenyl 4-diphosphate -> H2O + NADP + Isopentenyldiphosphate  (stroma_0)
   Genes: Cagra.6777s0018.1

20. Isopentenyl-diphosphate delta3-delta2-isomerase, EC 5.3.3.2
   Isopentenyldiphosphate <-> DMAPP  (stroma_0)
   Genes: Cagra.1194s0025.1 or Cagra.0434s0009.1

21. trans trans Farnesyl diphosphate isopentenyl diphosphate farnesyltranstransferase d0, EC 2.5.1.29
   Isopentenyldiphosphate + Farnesyldiphosphate -> PPi + H+ + Geranylgeranyl diphosphate  (stroma_0)
   Genes: (Cagra.5224s0004.1 or Cagra.1511s0003.1 or Cagra.0316s0050.1 or Cagra.4909s0007.1 or Cagra.0316s0051.1 or Cagra.1383s0032.1) or (Cagra.16070s0004.1 or Cagra.0824s0072.1 or Cagra.3346s0015.1) or (Cagra.5224s0004.1 or Cagra.1511s0003.1 or Cagra.4909s0007.1)

22. dimethyallyl diphosphate:NADP+ oxidoreductase, EC 1.17.1.2
   NADPH + H+ + 1-Hydroxy-2-methyl-2-butenyl 4-diphosphate -> H2O + NADP + DMAPP  (stroma_0)
   Genes: Cagra.6777s0018.1

23. 1-hydroxy-2-methyl-2-(E)-butenyl 4-diphosphate reductase (dmpp), EC 1.17.1.2
   NADH + H+ + 1-Hydroxy-2-methyl-2-butenyl 4-diphosphate -> H2O + NAD + DMAPP  (stroma_0)
   Genes: Cagra.6777s0018.1

24. isopentenyl diphosphate NAD plus oxidoreductase d0, EC 1.17.1.2
   NADH + H+ + 1-Hydroxy-2-methyl-2-butenyl 4-diphosphate -> H2O + NAD + Isopentenyldiphosphate  (stroma_0)
   Genes: Cagra.6777s0018.1

Genes: Cagra.0562s0016.1, Cagra.2692s0029.1, Cagra.1194s0025.1, Cagra.0434s0009.1, Cagra.18315s0005.1, Cagra.3346s0015.1, Cagra.3356s0010.1, Cagra.5224s0004.1, Cagra.1511s0003.1, Cagra.0316s0050.1, Cagra.4909s0007.1, Cagra.0316s0051.1, Cagra.1383s0032.1, Cagra.16070s0004.1, Cagra.0824s0072.1, Cagra.2281s0035.1, Cagra.4399s0003.1, Cagra.1508s0011.1, Cagra.0534s0041.1, Cagra.1105s0001.1, Cagra.0062s0041.1, Cagra.0568s0108.1, Cagra.0077s0013.1, Cagra.5118s0013.1, Cagra.6777s0018.1

Subsystem: Terpenoid backbone biosynthesis